Lactobacillus sp. UMNPBX18 (Tjmoutinho/Lactobacillus): Galactose metabolism
Organism: Lactobacillus sp. UMNPBX18
14 reactions and 10 genes.
The model file names no subsystems; reactions are grouped by the subsystem or pathway that their identifiers have in BiGG, VMH, KEGG or MetaCyc, so a group may be only a fragment of its pathway.

- UTP + D-Tagatose 6-phosphate <=> UDP + H+ + D-Tagatose 1,6-biphosphate in the cytosol. UTP:D-Tagatose 6-phosphate 1-phosphotransferase (EC 2.7.1.11), encoded by 2042029_._3_._peg_._1286 or 2042029_._3_._peg_._142.
- CTP + D-Tagatose 6-phosphate <=> H+ + CDP + D-Tagatose 1,6-biphosphate in the cytosol. CTP:D-Tagatose 6-phosphate 1-phosphotransferase (EC 2.7.1.11), encoded by 2042029_._3_._peg_._1286 or 2042029_._3_._peg_._142.
- ATP + D-Tagatose 6-phosphate <=> ADP + H+ + D-Tagatose 1,6-biphosphate in the cytosol. ATP:D-tagatose-6-phosphate 1-phosphotransferase (EC 2.7.1.11, 2.7.1.144, 2.7.1.56), encoded by (2042029_._3_._peg_._1286 or 2042029_._3_._peg_._142) or 2042029_._3_._peg_._1835.
- ITP + D-Tagatose 6-phosphate <=> H+ + IDP + D-Tagatose 1,6-biphosphate in the cytosol. ITP:D-Tagatose 6-phosphate 1-phosphotransferase (EC 2.7.1.11), encoded by 2042029_._3_._peg_._1286 or 2042029_._3_._peg_._142.
- UDP-glucose <=> UDP-galactose in the cytosol. UDPglucose 4-epimerase (EC 5.1.3.2), encoded by 2042029_._3_._peg_._1105.
- UDP-galactose <=> UDP-D-galacto-1,4-furanose in the cytosol. UDP-D-galactopyranose furanomutase (EC 5.4.99.9), encoded by 2042029_._3_._peg_._1956.
- UTP + D-Galactose 1-phosphate <=> PPi + UDP-galactose in the cytosol. UTP:alpha-D-galactose-1-phosphate uridylyltransferase (EC 2.7.7.10), encoded by 2042029_._3_._peg_._1834.
- H2O + Stachyose => Galactose + Melitose in the cytosol. a-galactosidase (stachyose) (EC 3.2.1.22), encoded by 2042029_._3_._peg_._131 or 2042029_._3_._peg_._910.
- H2O + Melibiose <=> D-Glucose + Galactose in the cytosol. melibiose galactohydrolase (EC 3.2.1.22), encoded by 2042029_._3_._peg_._131 or 2042029_._3_._peg_._910.
- ATP + Galactose <=> ADP + H+ + D-Galactose 1-phosphate in the cytosol. ATP:D-galactose 1-phosphotransferase (EC 2.7.1.6), encoded by 2042029_._3_._peg_._1835.
- H2O + Melitose => Sucrose + Galactose in the cytosol. Raffinose galactohydrolase (EC 3.2.1.22), encoded by 2042029_._3_._peg_._131 or 2042029_._3_._peg_._910.
- H2O + Sucrose => D-Glucose + D-Fructose in the cytosol. sucrose glucohydrolase (EC 3.2.1.10, 3.2.1.20, 3.2.1.48), encoded by 2042029_._3_._peg_._2214.
- 2-Dehydro-3-deoxy-D-galactonate 6-phosphate <=> Pyruvate + Glyceraldehyde3-phosphate in the cytosol. 2-dehydro-3-deoxy-D-galactonate-6-phosphate D-glyceraldehyde-3-phosphate-lyase (pyruvate-forming) (EC 4.1.2.21, 4.1.2.55), encoded by 2042029_._3_._peg_._2209.
- H2O + Manninotriose => Galactose + Melibiose in the cytosol. rxn03838 (EC 3.2.1.22), encoded by 2042029_._3_._peg_._131 or 2042029_._3_._peg_._910.